fwgem Ectocarpus sp6 SP: lipoate biosynthesis and incorporation (yeast)
Organism: Ectocarpus
4 reactions and 15 genes.

1. octanoyl:GcvH transferase (RXN-13037)
   an octanoyl-[acp] + [glycine cleavage system lipoyl-carrier protein]-L-lysine -> a [glycine-cleavage complex H protein] N6-octanoyl-L-lysine + a soluble [acyl-carrier protein] + H+  (cytosol)
   Genes: (Ecto_sp6_S_contig7_15990_1) or (Ecto_sp6_S_contig39_11130_1)

2. RXN-14950
   2 S-adenosyl-L-methionine + a [glycine-cleavage complex H protein] N6-octanoyl-L-lysine + 2 a sulfurated + 2 a reduced [2Fe-2S] ferredoxin -> a [glycine-cleavage complex H protein] N6-[(R)-lipoyl]-L-lysine + 2 L-methionine + 2 5'-deoxyadenosine + 2 an unsulfurated + 2 an oxidized [2Fe-2S] ferredoxin  (cytosol)
   Genes: (Ecto_sp6_S_contig9_18153_1) or (Ecto_sp6_S_contig9_18150_1) or (Ecto_sp6_S_contig31_9482_1) or (Ecto_sp6_S_contig68_15679_1) or (Ecto_sp6_S_contig9_18227_1) or (Ecto_sp6_S_contig19_5591_1) or (Ecto_sp6_S_contig20_6320_1) or (Ecto_sp6_S_contig44_12335_1) or (Ecto_sp6_S_contig21_6670_1) or (Ecto_sp6_S_contig9_18134_1) or (Ecto_sp6_S_contig21_6629_1) or (Ecto_sp6_S_contig21_6670_1 and Ecto_sp6_S_contig404_11844_1) or (Ecto_sp6_S_contig9_18150_1 and Ecto_sp6_S_contig9_18227_1 and Ecto_sp6_S_contig9_18134_1) or (Ecto_sp6_S_contig23_7146_1) or (Ecto_sp6_S_contig21_6670_1 and Ecto_sp6_S_contig21_6629_1 and Ecto_sp6_S_contig404_11844_1) or (Ecto_sp6_S_contig404_11844_1)

3. RXN-14957
   2 S-adenosyl-L-methionine + a [pyruvate dehydrogenase E2 protein] N6-octanoyl-L-lysine + 2 a sulfurated + 2 a reduced [2Fe-2S] ferredoxin -> a [pyruvate dehydrogenase E2 protein] N6-lipoyl-L-lysine + 2 L-methionine + 2 5'-deoxyadenosine + 2 an unsulfurated + 2 an oxidized [2Fe-2S] ferredoxin  (cytosol)
   Genes: (Ecto_sp6_S_contig9_18153_1) or (Ecto_sp6_S_contig9_18150_1) or (Ecto_sp6_S_contig31_9482_1) or (Ecto_sp6_S_contig68_15679_1) or (Ecto_sp6_S_contig9_18227_1) or (Ecto_sp6_S_contig19_5591_1) or (Ecto_sp6_S_contig20_6320_1) or (Ecto_sp6_S_contig44_12335_1) or (Ecto_sp6_S_contig21_6670_1) or (Ecto_sp6_S_contig9_18134_1) or (Ecto_sp6_S_contig21_6629_1) or (Ecto_sp6_S_contig21_6670_1 and Ecto_sp6_S_contig404_11844_1) or (Ecto_sp6_S_contig9_18150_1 and Ecto_sp6_S_contig9_18227_1 and Ecto_sp6_S_contig9_18134_1) or (Ecto_sp6_S_contig23_7146_1) or (Ecto_sp6_S_contig21_6670_1 and Ecto_sp6_S_contig21_6629_1 and Ecto_sp6_S_contig404_11844_1) or (Ecto_sp6_S_contig404_11844_1)

4. RXN-14959
   2 S-adenosyl-L-methionine + a [2-oxoglutarate-dehydrogenase E2 protein] N6-octanoyl-L-lysine + 2 a sulfurated + 2 a reduced [2Fe-2S] ferredoxin -> a [2-oxoglutarate dehydrogenase E2 protein] N6-lipoyl-L-lysine + 2 L-methionine + 2 5'-deoxyadenosine + 2 an unsulfurated + 2 an oxidized [2Fe-2S] ferredoxin  (cytosol)
   Genes: (Ecto_sp6_S_contig9_18153_1) or (Ecto_sp6_S_contig9_18150_1) or (Ecto_sp6_S_contig31_9482_1) or (Ecto_sp6_S_contig68_15679_1) or (Ecto_sp6_S_contig9_18227_1) or (Ecto_sp6_S_contig19_5591_1) or (Ecto_sp6_S_contig20_6320_1) or (Ecto_sp6_S_contig44_12335_1) or (Ecto_sp6_S_contig21_6670_1) or (Ecto_sp6_S_contig9_18134_1) or (Ecto_sp6_S_contig21_6629_1) or (Ecto_sp6_S_contig21_6670_1 and Ecto_sp6_S_contig404_11844_1) or (Ecto_sp6_S_contig9_18150_1 and Ecto_sp6_S_contig9_18227_1 and Ecto_sp6_S_contig9_18134_1) or (Ecto_sp6_S_contig23_7146_1) or (Ecto_sp6_S_contig21_6670_1 and Ecto_sp6_S_contig21_6629_1 and Ecto_sp6_S_contig404_11844_1) or (Ecto_sp6_S_contig404_11844_1)